AGORA2 Enterococcus faecalis B1249: genome-scale metabolic model of Enterococcus faecalis B1249 (version 2.01)
AGORA2 reconstructs the metabolism of human-associated microbes: drafts from KBase/ModelSEED refined with the DEMETER pipeline (Heinken et al. 2023, PMID 36658342).

The model has 1233 reactions, 1065 metabolites and 787 genes. Metabolites by compartment: cytosol 900, extracellular space 165.

Subsystems (reactions, genes):
- Exchange/demand reaction: 180, 125
- Transport, extracellular: 174, 182
- Glycerophospholipid metabolism: 155, 21
- Fatty acid synthesis: 109, 6
- Nucleotide interconversion: 71, 37
- Cell wall biosynthesis: 64, 29
- Glycolysis/gluconeogenesis: 30, 36
- Ubiquinone and other terpenoid-quinone biosynthesis: 24, 11
- Folate metabolism: 22, 17
- Pyrimidine synthesis: 22, 15
- Pentose phosphate pathway: 20, 16
- Peptide metabolism: 18, 2
- Pyruvate metabolism: 17, 23
- Pyrimidine catabolism: 16, 12
- Valine, leucine, and isoleucine metabolism: 14, 7
- Arginine and proline metabolism: 14, 19
- Purine catabolism: 12, 12
- Aminosugar metabolism: 12, 16
- Terpenoid backbone biosynthesis: 12, 6
- Vitamin B12 metabolism: 11, 1
- CoA synthesis: 11, 12
- Purine synthesis: 11, 12
- Methionine and cysteine metabolism: 11, 16
- Reactions with no subsystem: 11, 10
- Phenylalanine metabolism: 11, 14
- Fructose and mannose metabolism: 11, 9
- NAD metabolism: 11, 9
- Glycine, serine, alanine, and threonine metabolism: 10, 8
- Starch and sucrose metabolism: 10, 12
- Thiamine metabolism: 9, 10
- Galactose metabolism: 8, 13
- Lysine metabolism: 7, 6
- Pentose and glucuronate interconversions: 7, 9
- Heme synthesis: 7, 2
- Alanine and aspartate metabolism: 6, 7
- Glutamate metabolism: 6, 6
- Drug metabolism: 6, 7
- Vitamin B2 metabolism: 6, 7
- Tyrosine metabolism: 5, 6
- Squalene and cholesterol synthesis: 5, 5
- Propanoate metabolism: 4, 4
- Nucleotide salvage pathway: 4, 4
- Glutathione metabolism: 4, 4
- Citric acid cycle: 4, 6
- Cholesterol metabolism: 4, 5
- Urea cycle: 4, 1
- Fatty acid oxidation: 3, 5
- Butanoate metabolism: 3, 2
- Plant polysaccharide degradation: 3, 0
- Inositol phosphate metabolism: 3, 1
- Glyoxylate and dicarboxylate metabolism: 3, 2
- ROS detoxification: 3, 3
- Benzoate degradation: 2, 2
- Vitamin B6 metabolism: 2, 1
- Nucleotide sugar metabolism: 2, 3
- tRNA Charging: 2, 1
- Selenoamino acid metabolism: 2, 2
- Unassigned: 2, 5
- Aminobenzoate degradation: 1, 1
- Ascorbate and aldarate metabolism: 1, 1
- Beta-alanine metabolism: 1, 1
- Biotin metabolism: 1, 3
- Heparan sulfate degradation: 1, 3
- Tetrahydrobiopterin metabolism: 1, 1
- Miscellaneous: 1, 0
- Biosynthesis of siderophore group nonribosomal peptides: 1, 1
- Oxidative phosphorylation: 1, 1
- Lipoate metabolism: 1, 2
- Lipopolysaccharide biosynthesis: 1, 1
- Others: 1, 1
- Sulfur metabolism: 1, 2